# Cardiolipin Biosynthesis CL(i-14:0/a-13:0/a-17:0/i-24:0) (SMP0060901, PW061851)

Organism: Homo sapiens
Category: Disease

## Description
Cardiolipin (CL) is an important component of the inner mitochondrial membrane where it constitutes about 20% of the total lipid composition. It is essential for the optimal function of numerous enzymes that are involved in mitochondrial energy metabolism. (Wikipedia) Cardiolipin biosynthesis occurs mainly in the mitochondria, but there also exists an alternative synthesis route for CDP-diacylglycerol that takes place in the endoplasmic reticulum. This second route may supplement this pathway. All membrane-localized enzymes are coloured dark green in the image. First, dihydroxyacetone phosphate (or glycerone phosphate) from glycolysis is used by the cytosolic enzyme glycerol-3-phosphate dehydrogenase [NAD(+)] to synthesize sn-glycerol 3-phosphate. Second, the mitochondrial outer membrane enzyme glycerol-3-phosphate acyltransferase esterifies an acyl-group to the sn-1 position of sn-glycerol 3-phosphate to form 1-acyl-sn-glycerol 3-phosphate (lysophosphatidic acid or LPA). Third, the enzyme 1-acyl-sn-glycerol-3-phosphate acyltransferase converts LPA into phosphatidic acid (PA or 1,2-diacyl-sn-glycerol 3-phosphate) by esterifying an acyl-group to the sn-2 position of the glycerol backbone. PA is then transferred to the inner mitochondrial membrane to continue cardiolipin synthesis. Fourth, magnesium-dependent phosphatidate cytidylyltransferase catalyzes the conversion of PA into CDP-diacylglycerol. Fifth, CDP-diacylglycerol--glycerol-3-phosphate 3-phosphatidyltransferase synthesizes phosphatidylglycerophosphate (PGP). Sixth, phosphatidylglycerophosphatase and protein-tyrosine phosphatase dephosphorylates PGP to form phosphatidylglycerol (PG). Last, cardiolipin synthase catalyzes the synthesis of cardiolipin by transferring a phosphatidyl group from a second CDP-diacylglycerol to PG. It requires a divalent metal cation cofactor. Newly synthesized cardiolipins undergo remodeling, a process carried out by the enzyme tafazzin. A mutated tafazzin gene disrupts this post-synthetic remodeling and causes Barth syndrome (BTHS), an X-linked human disease (PMID: 16973164). BTHS patients seem to lack acyl specificity and consequently, many potential cardiolipin species can exist (PMID: 16226238).

## Reactions and transport
1. NADH + Dihydroxyacetone phosphate + Hydrogen Ion => NAD + Glycerol 3-phosphate; enzyme: Glycerol-3-phosphate dehydrogenase [NAD(+)], cytoplasmic (GPD1)
2. Isotetradecanoyl-CoA + Glycerol 3-phosphate => Coenzyme A + LPA(i-14:0/0:0); enzyme: Glycerol-3-phosphate acyltransferase 1, mitochondrial (GPAM)
3. LPA(i-14:0/0:0) + Anteisotridecanoyl-CoA => Coenzyme A + PA(i-14:0/a-13:0); enzyme: 1-acyl-sn-glycerol-3-phosphate acyltransferase epsilon (AGPAT5)
4. Cytidine triphosphate + PA(i-14:0/a-13:0) => CDP-DG(i-14:0/a-13:0) + Pyrophosphate; enzyme: Phosphatidate cytidylyltransferase 2 (CDS2); EC 2.7.7.41
5. CDP-DG(i-14:0/a-13:0) + Glycerol 3-phosphate => Cytidine monophosphate + PGP(i-14:0/a-13:0); enzyme: CDP-diacylglycerol--glycerol-3-phosphate 3-phosphatidyltransferase, mitochondrial (PGS1); EC 2.7.8.5
6. Water + PGP(i-14:0/a-13:0) => PG(i-14:0/a-13:0) + Phosphate; enzyme: Phosphatidylglycerophosphatase and protein-tyrosine phosphatase 1 (PTPMT1)
7. PG(i-14:0/a-13:0) + CDP-DG(a-17:0/i-24:0) => Cytidine monophosphate + CL(i-14:0/a-13:0/a-17:0/i-24:0); enzyme: Cardiolipin synthase (CRLS1)

## Linked pathways
Glycolysis via Dihydroxyacetone phosphate

## Proteins
Phosphatidate cytidylyltransferase 2 (CDS2, O95674); Cardiolipin synthase (CRLS1, Q9UJA2); CDP-diacylglycerol--glycerol-3-phosphate 3-phosphatidyltransferase, mitochondrial (PGS1, Q32NB8); Glycerol-3-phosphate acyltransferase 1, mitochondrial (GPAM, Q9HCL2); Glycerol-3-phosphate dehydrogenase [NAD(+)], cytoplasmic (GPD1, P21695); Phosphatidylglycerophosphatase and protein-tyrosine phosphatase 1 (PTPMT1, Q8WUK0); 1-acyl-sn-glycerol-3-phosphate acyltransferase epsilon (AGPAT5, Q9NUQ2)

## Metabolites
Anteisotridecanoyl-CoA; CDP-DG(a-17:0/i-24:0); CDP-DG(i-14:0/a-13:0); CL(i-14:0/a-13:0/a-17:0/i-24:0); Coenzyme A; Cytidine monophosphate; Cytidine triphosphate; Dihydroxyacetone phosphate; Glycerol 3-phosphate; Hydrogen Ion; Isotetradecanoyl-CoA; LPA(i-14:0/0:0); NAD; NADH; PA(i-14:0/a-13:0); PG(i-14:0/a-13:0); PGP(i-14:0/a-13:0); Phosphate; Pyrophosphate; Water

## References
PMID 16678169, PMID 21173190, PMID 22409430, PMID 18238778, PMID 16460752, PMID 24549054, PMID 7772607, PMID 14702039, PMID 17974005